AGORA2 Ureaplasma urealyticum serovar 2 str ATCC 27814: Vitamin B2 metabolism
Organism: Ureaplasma urealyticum serovar 2 str ATCC 27814
3 reactions and 2 genes.

1. GTP diphosphokinase, EC 2.7.6.5
   ATP + GTP -> AMP + Guanosine 3-diphosphate 5-triphosphate + proton  (cytosol)
   Genes: UUR2_RS01445

2. Riboflavin Kinase, EC 2.7.1.26
   ATP + Riboflavin -> ADP + FMN + proton  (cytosol)
   Genes: 626096.4.353_19_17.peg

3. FMN Adenylyltransferase, EC 2.7.7.2
   ATP + FMN + proton -> Flavin adenine dinucleotide oxidized + Diphosphate  (cytosol)
   Genes: 626096.4.353_19_17.peg

Genes: 626096.4.353_19_17.peg, UUR2_RS01445